Model Exported from COBRA Toolbox (emilpaulitz/PCM): MetaCyc:glycolysis IV
Organism: an organism or community that the file does not name
27 reactions and 16 genes.

reaction | equation | compartment | EC | gene rule | PMID
Pyr kinase | Adenosine 5-diphosphate + Phosphoenolpyruvate + H+, proton + 0.00453322 prot_G00300 + 0.00471225 prot_G00753 → Adenosine 5-triphosphate + Pyruvate | chloroplast | 2.7.1.40 | ATBla_1_1G38960 and ATBla_1_3G32200 | -
ATP:D-fructose-6-phosphate 1-phosphotransferase | Adenosine 5-triphosphate + H+, proton + D-Fructose 6-phosphate + 0.226403 prot_G00558 → Adenosine 5-diphosphate + Fructose 1,6-bisphosphate | chloroplast | 2.7.1.11 | ATBla_1_2G22350 | -
Pyr kinase | Adenosine 5-diphosphate + Phosphoenolpyruvate + H+, proton + 0.00471225 prot_G00753 + 0.00459929 prot_G01276 → Adenosine 5-triphosphate + Pyruvate | chloroplast | 2.7.1.40 | ATBla_1_3G32200 and ATBla_1_5G51680 | -
ATP:D-fructose-6-phosphate 1-phosphotransferase | Adenosine 5-triphosphate + H+, proton + D-Fructose 6-phosphate + 0.226574 prot_G01224 → Adenosine 5-diphosphate + Fructose 1,6-bisphosphate | chloroplast | 2.7.1.11 | ATBla_1_5G60310 | -
ATP:3-phospho-D-glycerate 1-phosphotransferase (reversible) | Adenosine 5-diphosphate + 3-Phospho-D-glyceroyl phosphate + 0.00435667 prot_G00392 → Adenosine 5-triphosphate + 3-Phosphoglycerate | chloroplast | 2.7.2.3 | ATBla_1_1G51300 | -
ATP:3-phospho-D-glycerate 1-phosphotransferase | Adenosine 5-triphosphate + 3-Phosphoglycerate + 0.135432 prot_G00392 → Adenosine 5-diphosphate + 3-Phospho-D-glyceroyl phosphate | chloroplast | 2.7.2.3 | ATBla_1_1G51300 | -
ATP:3-phospho-D-glycerate 1-phosphotransferase (reversible) | Adenosine 5-diphosphate + 3-Phospho-D-glyceroyl phosphate + 0.00436922 prot_G00926 → Adenosine 5-triphosphate + 3-Phosphoglycerate | chloroplast | 2.7.2.3 | ATBla_1_3G21590 | -
ATP:3-phospho-D-glycerate 1-phosphotransferase | Adenosine 5-triphosphate + 3-Phosphoglycerate + 0.135823 prot_G00926 → Adenosine 5-diphosphate + 3-Phospho-D-glyceroyl phosphate | chloroplast | 2.7.2.3 | ATBla_1_3G21590 | -
D-glyceraldehyde-3-phosphate:NAD+ oxidoreductase (phosphorylating) (reversible) | NADH + H+, proton + 3-Phospho-D-glyceroyl phosphate + 0.140667 prot_G00062 → Orthophosphate + Glyceraldehyde 3-phosphate + NAD+ | chloroplast | 1.2.1.12, 1.2.1.59 | ATBla_1_1G25060 | -
D-glyceraldehyde-3-phosphate aldose-ketose-isomerase | Glyceraldehyde 3-phosphate + 0.00227338 prot_G00455 → glycerone phosphate | chloroplast | 5.3.1.1 | ATBla_1_2G21180 | -
D-glyceraldehyde-3-phosphate aldose-ketose-isomerase (reversible) | glycerone phosphate + 0.00709799 prot_G00455 → Glyceraldehyde 3-phosphate | chloroplast | 5.3.1.1 | ATBla_1_2G21180 | -
D-glyceraldehyde 3-phosphate:NADP+ oxidoreductase | H2O, water + NADP+ + Glyceraldehyde 3-phosphate + 0.44804 prot_standard → NADPH + 2 H+, proton + 3-Phosphoglycerate | chloroplast | 1.2.1.9, 1.2.1.90 | - | -
D-glyceraldehyde-3-phosphate:NAD+ oxidoreductase (phosphorylating) (reversible) | NADH + H+, proton + 3-Phospho-D-glyceroyl phosphate + 0.140475 prot_G00017 → Orthophosphate + Glyceraldehyde 3-phosphate + NAD+ | chloroplast | 1.2.1.12, 1.2.1.59 | ATBla_1_1G71360 | -
D-glyceraldehyde-3-phosphate:NAD+ oxidoreductase (phosphorylating) | Orthophosphate + Glyceraldehyde 3-phosphate + NAD+ + 0.0862292 prot_G00062 → NADH + H+, proton + 3-Phospho-D-glyceroyl phosphate | chloroplast | 1.2.1.12, 1.2.1.59 | ATBla_1_1G25060 | -
D-fructose-1,6-bisphosphate D-glyceraldehyde-3-phosphate-lyase (glycerone-phosphate-forming) (reversible) | 4 H+, proton + glycerone phosphate + Glyceraldehyde 3-phosphate + 1.22417 prot_G00516 → Fructose 1,6-bisphosphate | chloroplast | 4.1.2.13 | ATBla_1_2G10120 | -
D-fructose-1,6-bisphosphate D-glyceraldehyde-3-phosphate-lyase (glycerone-phosphate-forming) | Fructose 1,6-bisphosphate + 0.151835 prot_G00516 → 4 H+, proton + glycerone phosphate + Glyceraldehyde 3-phosphate | chloroplast | 4.1.2.13 | ATBla_1_2G10120 | -
D-fructose-1,6-bisphosphate D-glyceraldehyde-3-phosphate-lyase (glycerone-phosphate-forming) (reversible) | 4 H+, proton + glycerone phosphate + Glyceraldehyde 3-phosphate + 1.24014 prot_G00467 → Fructose 1,6-bisphosphate | chloroplast | 4.1.2.13 | ATBla_1_2G21350 | -
D-fructose-1,6-bisphosphate D-glyceraldehyde-3-phosphate-lyase (glycerone-phosphate-forming) | Fructose 1,6-bisphosphate + 0.153816 prot_G00467 → 4 H+, proton + glycerone phosphate + Glyceraldehyde 3-phosphate | chloroplast | 4.1.2.13 | ATBla_1_2G21350 | -
D-fructose-1,6-bisphosphate D-glyceraldehyde-3-phosphate-lyase (glycerone-phosphate-forming) (reversible) | 4 H+, proton + glycerone phosphate + Glyceraldehyde 3-phosphate + 1.24274 prot_G00981 → Fructose 1,6-bisphosphate | chloroplast | 4.1.2.13 | ATBla_1_4G45840 | -
D-fructose-1,6-bisphosphate D-glyceraldehyde-3-phosphate-lyase (glycerone-phosphate-forming) | Fructose 1,6-bisphosphate + 0.154139 prot_G00981 → 4 H+, proton + glycerone phosphate + Glyceraldehyde 3-phosphate | chloroplast | 4.1.2.13 | ATBla_1_4G45840 | -
D-glyceraldehyde-3-phosphate:NAD+ oxidoreductase (phosphorylating) | Orthophosphate + Glyceraldehyde 3-phosphate + NAD+ + 0.0861111 prot_G00017 → NADH + H+, proton + 3-Phospho-D-glyceroyl phosphate | chloroplast | 1.2.1.12, 1.2.1.59 | ATBla_1_1G71360 | -
D-phosphoglycerate 2,3-phosphomutase (reversible) | 3-Phosphoglycerate + 0.0163716 prot_G00356 → 2-Phosphoglycerate | chloroplast | 5.4.2.11, 5.4.2.12 | ATBla_1_1G30590 | -
2-phospho-D-glycerate hydro-lyase (phosphoenolpyruvate-forming) | 2-Phosphoglycerate + 0.0517645 prot_G00248 → H2O, water + Phosphoenolpyruvate | chloroplast | 4.2.1.11 | ATBla_1_1G66160 | -
2-phospho-D-glycerate hydro-lyase (phosphoenolpyruvate-forming) (reversible) | H2O, water + Phosphoenolpyruvate + 0.349452 prot_G00248 → 2-Phosphoglycerate | chloroplast | 4.2.1.11 | ATBla_1_1G66160 | -
D-phosphoglycerate 2,3-phosphomutase | 2-Phosphoglycerate + 0.00271155 prot_G00356 → 3-Phosphoglycerate | chloroplast | 5.4.2.11, 5.4.2.12 | ATBla_1_1G30590 | -
D-phosphoglycerate 2,3-phosphomutase (reversible) | 3-Phosphoglycerate + 0.016358 prot_G00200 → 2-Phosphoglycerate | chloroplast | 5.4.2.11, 5.4.2.12 | ATBla_1_1G69920 | -
D-phosphoglycerate 2,3-phosphomutase | 2-Phosphoglycerate + 0.00270929 prot_G00200 → 3-Phosphoglycerate | chloroplast | 5.4.2.11, 5.4.2.12 | ATBla_1_1G69920 | -